Microbial metabolism in diverse environments - Paenibacillus sp. FSL R5-0912 (part 1 of 2)
KEGG pathway paeq01120
Organism: Paenibacillus sp. FSL R5-0912 (Prokaryotes > Bacteria > Bacilli > Paenibacillus)
Projected from a reference pathway through KEGG orthologs, so not all of it need apply to this organism.
Class: Pathway map

## Pentose phosphate pathway (Pentose phosphate cycle) (module M00004, complete in this genome)
Step 1: beta-D-Glucose 6-phosphate <=> D-Glucono-1,5-lactone 6-phosphate. beta-D-Glucose 6-phosphate + NADP+ <=> D-Glucono-1,5-lactone 6-phosphate + NADPH + H+ (R02736, EC 1.1.1.363, 1.1.1.49). Catalysed by glucose-6-phosphate 1-dehydrogenase: R50912_19425, R50912_29065. Alternatively: beta-D-Glucose 6-phosphate + NAD+ <=> D-Glucono-1,5-lactone 6-phosphate + NADH + H+ (R10907, EC 1.1.1.363). Catalysed by glucose-6-phosphate 1-dehydrogenase: R50912_19425, R50912_29065.
Step 2: D-Glucono-1,5-lactone 6-phosphate <=> 6-Phospho-D-gluconate. D-Glucono-1,5-lactone 6-phosphate + H2O <=> 6-Phospho-D-gluconate (R02035, EC 3.1.1.31). Catalysed by 6-phosphogluconolactonase: R50912_02305, R50912_15135.
Step 3: 6-Phospho-D-gluconate <=> D-Ribulose 5-phosphate. 6-Phospho-D-gluconate + NADP+ <=> D-Ribulose 5-phosphate + CO2 + NADPH + H+ (R01528, EC 1.1.1.44). Catalysed by 6-phosphogluconate dehydrogenase: R50912_14595, R50912_19420. Alternatively: 6-Phospho-D-gluconate + NAD+ <=> D-Ribulose 5-phosphate + CO2 + NADH + H+ (R10221, EC 1.1.1.343). Catalysed by 6-phosphogluconate dehydrogenase: R50912_14595, R50912_19420.
Step 4: D-Ribulose 5-phosphate <=> D-Xylulose 5-phosphate (R01529, EC 5.1.3.1). Catalysed by ribulose-phosphate 3-epimerase: R50912_14910.
Step 5: From the product of step 3: D-Ribulose 5-phosphate <=> D-Ribose 5-phosphate. D-Ribose 5-phosphate <=> D-Ribulose 5-phosphate (R01056, EC 5.3.1.6). Catalysed by ribose 5-phosphate isomerase A: R50912_15200.
Step 6: D-Ribose 5-phosphate + D-Xylulose 5-phosphate <=> Sedoheptulose 7-phosphate + D-Glyceraldehyde 3-phosphate. Sedoheptulose 7-phosphate + D-Glyceraldehyde 3-phosphate <=> D-Ribose 5-phosphate + D-Xylulose 5-phosphate (R01641, EC 2.2.1.1). Catalysed by transketolase: R50912_06450.
Step 7: Sedoheptulose 7-phosphate + D-Glyceraldehyde 3-phosphate <=> D-Erythrose 4-phosphate + D-Fructose 6-phosphate (R08575, EC 2.2.1.2). Catalysed by transaldolase: R50912_15180.
Step 8: D-Erythrose 4-phosphate + D-Xylulose 5-phosphate <=> D-Fructose 6-phosphate + D-Glyceraldehyde 3-phosphate. D-Fructose 6-phosphate + D-Glyceraldehyde 3-phosphate <=> D-Erythrose 4-phosphate + D-Xylulose 5-phosphate (R01067, EC 2.2.1.1). Catalysed by transketolase: R50912_06450.
Step 9: D-Fructose 6-phosphate <=> alpha-D-Glucose 6-phosphate. alpha-D-Glucose 6-phosphate <=> D-Fructose 6-phosphate (R13199, EC 5.3.1.9). Catalysed by glucose-6-phosphate isomerase: R50912_06490.
Step 10: alpha-D-Glucose 6-phosphate <=> beta-D-Glucose 6-phosphate (R02739, EC 5.3.1.9). Catalysed by glucose-6-phosphate isomerase: R50912_06490.

## Galacturonate degradation, bacteria, galacturonate => pyruvate + glyceraldehyde-3P (module M00631, complete in this genome)
Step 1: D-Galacturonate <=> D-Tagaturonate (R01983, EC 5.3.1.12). Catalysed by glucuronate isomerase: R50912_16585, R50912_23350.
Step 2: D-Tagaturonate <=> D-Altronate. D-Altronate + NAD+ <=> D-Tagaturonate + NADH + H+ (R02555, EC 1.1.1.58). Catalysed by tagaturonate reductase: R50912_23340.
Step 3: D-Altronate <=> 2-Dehydro-3-deoxy-D-gluconate. D-Altronate <=> 2-Dehydro-3-deoxy-D-gluconate + H2O (R01540, EC 4.2.1.7). Catalysed by altronate hydrolase: R50912_23345.
Step 4: 2-Dehydro-3-deoxy-D-gluconate <=> 2-Dehydro-3-deoxy-6-phospho-D-gluconate. ATP + 2-Dehydro-3-deoxy-D-gluconate <=> ADP + 2-Dehydro-3-deoxy-6-phospho-D-gluconate (R01541, EC 2.7.1.45). Catalysed by 2-dehydro-3-deoxygluconokinase: R50912_09140, R50912_25995, R50912_29975.
Step 5: 2-Dehydro-3-deoxy-6-phospho-D-gluconate <=> Pyruvate + D-Glyceraldehyde 3-phosphate. 2-Dehydro-3-deoxy-6-phospho-D-gluconate <=> D-Glyceraldehyde 3-phosphate + Pyruvate (R05605, EC 4.1.2.14). Catalysed by 2-dehydro-3-deoxyphosphogluconate aldolase / (4S)-4-hydroxy-2-oxoglutarate aldolase: R50912_25990.

## Formaldehyde assimilation, ribulose monophosphate pathway (module M00345, complete in this genome)
Step 1: D-Ribulose 5-phosphate + Formaldehyde <=> D-arabino-Hex-3-ulose 6-phosphate (R05338, EC 4.1.2.43). Catalysed by 3-hexulose-6-phosphate synthase: R50912_32680.
Step 2: D-arabino-Hex-3-ulose 6-phosphate <=> D-Fructose 6-phosphate (R05339, EC 5.3.1.27). Catalysed by 6-phospho-3-hexuloisomerase: R50912_32675.
Step 3: D-Fructose 6-phosphate <=> D-Fructose 1,6-bisphosphate. ATP + D-Fructose 6-phosphate <=> ADP + D-Fructose 1,6-bisphosphate (R00756, EC 2.7.1.11). Catalysed by 6-phosphofructokinase 1: R50912_12325; 6-phosphofructokinase 2: R50912_09670.
Step 4: D-Fructose 1,6-bisphosphate <=> D-Glyceraldehyde 3-phosphate. D-Fructose 1,6-bisphosphate <=> Glycerone phosphate + D-Glyceraldehyde 3-phosphate (R01068, EC 4.1.2.13). Catalysed by fructose-bisphosphate aldolase, class I: R50912_11385; fructose-bisphosphate aldolase, class II: R50912_00585.

## Assimilatory sulfate reduction, sulfate => H2S (module M00176, complete in this genome)
Step 1: Sulfate <=> Adenylyl sulfate. ATP + Sulfate <=> Diphosphate + Adenylyl sulfate (R00529, EC 2.7.7.4). Catalysed by sulfate adenylyltransferase: sat (R50912_30630).
Step 2: Adenylyl sulfate <=> 3'-Phosphoadenylyl sulfate. ATP + Adenylyl sulfate <=> ADP + 3'-Phosphoadenylyl sulfate (R00509, EC 2.7.1.25). Catalysed by adenylylsulfate kinase: R50912_05640.
Step 3: 3'-Phosphoadenylyl sulfate <=> Sulfite. Thioredoxin + 3'-Phosphoadenylyl sulfate <=> Thioredoxin disulfide + Sulfite + Adenosine 3',5'-bisphosphate (R02021, EC 1.8.4.8). Catalysed by phosphoadenosine phosphosulfate reductase: R50912_30635.
Step 4: Sulfite <=> Hydrogen sulfide. Hydrogen sulfide + 3 NADP+ + 3 H2O <=> Sulfite + 3 NADPH + 3 H+ (R00858, EC 1.8.1.2). Catalysed by sulfite reductase (NADPH) flavoprotein alpha-component: R50912_21285; sulfite reductase (NADPH) hemoprotein beta-component: R50912_21280.

## Phosphate acetyltransferase-acetate kinase pathway, acetyl-CoA => acetate (module M00579, complete in this genome)
Step 1: Acetyl-CoA <=> Acetyl phosphate. Acetyl-CoA + Orthophosphate <=> CoA + Acetyl phosphate (R00230, EC 2.3.1.8). Catalysed by putative phosphotransacetylase: R50912_19595.
Step 2: Acetyl phosphate <=> Acetate. ATP + Acetate <=> ADP + Acetyl phosphate (R00315, EC 2.7.2.1). Catalysed by acetate kinase: R50912_21675.

## CAM (Crassulacean acid metabolism), dark (module M00168, complete in this genome)
Step 1: Phosphoenolpyruvate + CO2 <=> Oxaloacetate. Orthophosphate + Oxaloacetate <=> H2O + Phosphoenolpyruvate + CO2 (R00345, EC 4.1.1.31). Catalysed by phosphoenolpyruvate carboxylase: R50912_30365.
Step 2: Oxaloacetate <=> (S)-Malate. (S)-Malate + NAD+ <=> Oxaloacetate + NADH + H+ (R00342, EC 1.1.1.37). Catalysed by malate dehydrogenase: R50912_10970.

## Reductive pentose phosphate cycle (Calvin cycle) (module M00165, partly present)
Step 1: CO2 + D-Ribulose 1,5-bisphosphate <=> 3-Phospho-D-glycerate. Reaction R00024. No gene is listed for this step.
Step 2: 3-Phospho-D-glycerate <=> 3-Phospho-D-glyceroyl phosphate. ATP + 3-Phospho-D-glycerate <=> ADP + 3-Phospho-D-glyceroyl phosphate (R01512, EC 2.7.2.3). Catalysed by phosphoglycerate kinase: pgk (R50912_00895).
Step 3: 3-Phospho-D-glyceroyl phosphate <=> D-Glyceraldehyde 3-phosphate. D-Glyceraldehyde 3-phosphate + Orthophosphate + NAD+ <=> 3-Phospho-D-glyceroyl phosphate + NADH + H+ (R01061, EC 1.2.1.12). Catalysed by glyceraldehyde 3-phosphate dehydrogenase (phosphorylating): R50912_00890.
Step 4: D-Glyceraldehyde 3-phosphate <=> Glycerone phosphate (R01015, EC 5.3.1.1). Catalysed by triosephosphate isomerase (TIM): tpiA (R50912_00900).
Step 5: D-Glyceraldehyde 3-phosphate + Glycerone phosphate <=> D-Fructose 1,6-bisphosphate. Reaction R01068 (R50912_11385, R50912_00585), as in step 4 of module M00345.
Step 6: D-Fructose 1,6-bisphosphate <=> D-Fructose 6-phosphate. D-Fructose 1,6-bisphosphate + H2O <=> D-Fructose 6-phosphate + Orthophosphate (R00762, EC 3.1.3.11). Catalysed by fructose-1,6-bisphosphatase II: glpX (R50912_05605).
Step 7: D-Fructose 6-phosphate + D-Glyceraldehyde 3-phosphate <=> D-Erythrose 4-phosphate + D-Xylulose 5-phosphate. Reaction R01067 (R50912_06450), as in step 8 of module M00004.
Step 8: D-Erythrose 4-phosphate + Glycerone phosphate <=> Sedoheptulose 1,7-bisphosphate. Sedoheptulose 1,7-bisphosphate <=> Glycerone phosphate + D-Erythrose 4-phosphate (R01829, EC 4.1.2.13). Catalysed by fructose-bisphosphate aldolase, class I: R50912_11385; fructose-bisphosphate aldolase, class II: R50912_00585.
Step 9: From the product of step 7: D-Erythrose 4-phosphate + D-Fructose 6-phosphate <=> Sedoheptulose 7-phosphate + D-Glyceraldehyde 3-phosphate. Reaction R08575 (R50912_15180), as in step 7 of module M00004.
Step 10: From the product of step 8: Sedoheptulose 1,7-bisphosphate <=> Sedoheptulose 7-phosphate. Reaction R01845. No gene is listed for this step.
Step 11: Sedoheptulose 7-phosphate + D-Glyceraldehyde 3-phosphate <=> D-Ribose 5-phosphate + D-Xylulose 5-phosphate. Reaction R01641 (R50912_06450), as in step 6 of module M00004.
Step 12: D-Ribose 5-phosphate <=> D-Ribulose 5-phosphate. Reaction R01056 (R50912_15200), as in step 5 of module M00004.
Step 13: From the product of step 11: D-Xylulose 5-phosphate <=> D-Ribulose 5-phosphate. Reaction R01529 (R50912_14910), as in step 4 of module M00004.
Step 14: D-Ribulose 5-phosphate <=> D-Ribulose 1,5-bisphosphate. Reaction R01523. No gene is listed for this step.

## Reductive citrate cycle (Arnon-Buchanan cycle) (module M00173, partly present)
Step 1: Acetyl-CoA <=> Pyruvate. 2 Reduced ferredoxin + Acetyl-CoA + CO2 + 2 H+ <=> 2 Oxidized ferredoxin + Pyruvate + CoA (R01196, EC 1.2.7.1). Catalysed by pyruvate ferredoxin oxidoreductase alpha subunit: R50912_06570, R50912_19330; pyruvate ferredoxin oxidoreductase gamma subunit: R50912_06565.
Step 2: Pyruvate <=> Phosphoenolpyruvate. Reaction R00199 or R00206. No gene is listed for this step.
Step 3: Phosphoenolpyruvate <=> Oxaloacetate. Reaction R00345 (R50912_30365), as in step 1 of module M00168.
Step 4: Oxaloacetate <=> (S)-Malate. Reaction R00342 (R50912_10970), as in step 2 of module M00168.
Step 5: (S)-Malate <=> Fumarate. (S)-Malate <=> Fumarate + H2O (R01082, EC 4.2.1.2). Catalysed by fumarate hydratase, class I: R50912_11025.
Step 6: Fumarate <=> Succinate. Quinone + Succinate <=> Hydroquinone + Fumarate (R02164, EC 1.3.5.1). Catalysed by succinate dehydrogenase flavoprotein subunit: sdhA (R50912_28245); succinate dehydrogenase iron-sulfur subunit: sdhB (R50912_28240); succinate dehydrogenase cytochrome b subunit: R50912_28250.
Step 7: Succinate <=> Succinyl-CoA. ATP + Succinate + CoA <=> ADP + Orthophosphate + Succinyl-CoA (R00405, EC 6.2.1.5). Catalysed by succinyl-CoA synthetase alpha subunit: R50912_20075; succinyl-CoA synthetase beta subunit: sucC (R50912_20080).
Step 8: Succinyl-CoA <=> 2-Oxoglutarate. Reaction R01197. No gene is listed for this step.
Step 9: 2-Oxoglutarate <=> Isocitrate. Isocitrate + NADP+ <=> 2-Oxoglutarate + CO2 + NADPH + H+ (R00267, EC 1.1.1.42). Catalysed by isocitrate dehydrogenase: R50912_10965.
Step 10: Isocitrate <=> cis-Aconitate. Isocitrate <=> cis-Aconitate + H2O (R01900, EC 4.2.1.3). Catalysed by aconitate hydratase A / 2-methylisocitrate dehydratase: R50912_03195.
Step 11: cis-Aconitate <=> Citrate. Citrate <=> cis-Aconitate + H2O (R01325, EC 4.2.1.3). Catalysed by aconitate hydratase A / 2-methylisocitrate dehydratase: R50912_03195.
Step 12: Citrate <=> (3S)-Citryl-CoA. Reaction R01322. No gene is listed for this step.
Step 13: (3S)-Citryl-CoA <=> Oxaloacetate + Acetyl-CoA. Reaction R00354. No gene is listed for this step.

## Methylcitrate cycle (module M00982, partly present)
Step 1: Oxaloacetate + Propanoyl-CoA <=> 2-Methylcitrate. 2-Methylcitrate + CoA <=> Propanoyl-CoA + Oxaloacetate + H2O (R00931, EC 2.3.3.5). Catalysed by 2-methylcitrate synthase: R50912_10960.
Step 2: 2-Methylcitrate <=> 2-Methyl-trans-aconitate. Reaction R11263. No gene is listed for this step.
Step 3: 2-Methyl-trans-aconitate <=> (Z)-But-2-ene-1,2,3-tricarboxylate. Reaction R11264. No gene is listed for this step.
Step 4: (Z)-But-2-ene-1,2,3-tricarboxylate <=> (2S,3R)-3-Hydroxybutane-1,2,3-tricarboxylate. (2S,3R)-3-Hydroxybutane-1,2,3-tricarboxylate <=> (Z)-But-2-ene-1,2,3-tricarboxylate + H2O (R04425, EC 4.2.1.99). Catalysed by aconitate hydratase A / 2-methylisocitrate dehydratase: R50912_03195.
Step 5: (2S,3R)-3-Hydroxybutane-1,2,3-tricarboxylate <=> Succinate. Reaction R00409. No gene is listed for this step.
Step 6: Succinate <=> Fumarate. Reaction R02164 (sdhA, sdhB, R50912_28250), as in step 6 of module M00173.
Step 7: Fumarate <=> (S)-Malate. Reaction R01082 (R50912_11025), as in step 5 of module M00173.
Step 8: (S)-Malate <=> Oxaloacetate. Reaction R00342 (R50912_10970), as in step 2 of module M00168. Alternatively: (S)-Malate + Quinone <=> Oxaloacetate + Hydroquinone (R00361, EC 1.1.5.4). Catalysed by malate dehydrogenase (quinone): R50912_33690.

## Assimilatory nitrate reduction, nitrate => ammonia (module M00531, partly present)
Step 1: Nitrate <=> Nitrite. Nitrite + Acceptor + H2O <=> Nitrate + Reduced acceptor (R00798, EC 1.7.99.-). Catalysed by nitrate reductase / nitrite oxidoreductase, alpha subunit: narZ (R50912_07945); nitrate reductase / nitrite oxidoreductase, beta subunit: narH (R50912_07950); nitrate reductase gamma subunit: R50912_07960.
Step 2: Nitrite <=> Ammonia. Ammonia + 3 NAD+ + 2 H2O <=> Nitrite + 3 NADH + 3 H+ (R00787, EC 1.7.1.4). Catalysed by nitrite reductase [NAD(P)H] small subunit: R50912_16850, R50912_23065; nitrite reductase [NAD(P)H] large subunit: R50912_16845, R50912_23070. Alternatively: Ammonia + 3 NADP+ + 2 H2O <=> Nitrite + 3 NADPH + 3 H+ (R00789, EC 1.7.1.4). Catalysed by nitrite reductase [NAD(P)H] small subunit: R50912_16850, R50912_23065; nitrite reductase [NAD(P)H] large subunit: R50912_16845, R50912_23070.

## Further reactions
- Acetyl-CoA <=> Malonyl-CoA. ATP + Acetyl-CoA + HCO3- <=> ADP + Orthophosphate + Malonyl-CoA (R00742, EC 6.4.1.2). Catalysed by acetyl-CoA carboxylase, biotin carboxylase subunit: R50912_22785; acetyl-CoA carboxylase carboxyl transferase subunit alpha: R50912_10925; acetyl-CoA carboxylase carboxyl transferase subunit beta: R50912_10920; acetyl-CoA carboxylase biotin carboxyl carrier protein: R50912_22790.
- Propenoyl-CoA <=> Propanoyl-CoA. Propanoyl-CoA + NADP+ <=> Propenoyl-CoA + NADPH + H+ (R00919, EC 1.3.1.-). Catalysed by acrylyl-CoA reductase (NADPH): R50912_13920.
- Acetoacetyl-CoA <=> Acetyl-CoA. 2 Acetyl-CoA <=> CoA + Acetoacetyl-CoA (R00238, EC 2.3.1.9). Catalysed by acetyl-CoA C-acetyltransferase: R50912_20735.
- Catechol <=> 2-Hydroxymuconate semialdehyde. Catechol + Oxygen <=> 2-Hydroxymuconate semialdehyde (R00816, EC 1.13.11.2). Catalysed by catechol 2,3-dioxygenase: R50912_14255.
- 4-Hydroxy-2-oxopentanoate <=> Pyruvate + Acetaldehyde. Acetaldehyde + Pyruvate <=> 4-Hydroxy-2-oxopentanoate (R00750, EC 4.1.3.39). Catalysed by 4-hydroxy 2-oxovalerate aldolase: R50912_07105.
- Acetaldehyde <=> Acetyl-CoA. Acetaldehyde + CoA + NAD+ <=> Acetyl-CoA + NADH + H+ (R00228, EC 1.2.1.10). Catalysed by acetaldehyde dehydrogenase / alcohol dehydrogenase: R50912_22990.
- 4-Methylcatechol <=> 2-Hydroxy-5-methyl-cis,cis-muconic semialdehyde. 4-Methylcatechol + Oxygen <=> 2-Hydroxy-5-methyl-cis,cis-muconic semialdehyde (R05295, EC 1.13.11.2). Catalysed by catechol 2,3-dioxygenase: R50912_14255.
- (R)-3-Hydroxybutanoyl-CoA <=> Crotonoyl-CoA. (R)-3-Hydroxybutanoyl-CoA <=> Crotonoyl-CoA + H2O (R03027, EC 4.2.1.55). Catalysed by 3-hydroxybutyryl-CoA dehydratase: R50912_20725.
- Oxaloacetate + Acetyl-CoA <=> Citrate. Citrate + CoA <=> Acetyl-CoA + H2O + Oxaloacetate (R00351, EC 2.3.3.1, 2.3.3.5). Catalysed by citrate synthase: R50912_15510; 2-methylcitrate synthase: R50912_10960.
- Isocitrate <=> Oxalosuccinate. Isocitrate + NADP+ <=> Oxalosuccinate + NADPH + H+ (R01899, EC 1.1.1.42). Catalysed by isocitrate dehydrogenase: R50912_10965.
- Oxalosuccinate <=> 2-Oxoglutarate. Oxalosuccinate <=> 2-Oxoglutarate + CO2 (R00268, EC 1.1.1.42). Catalysed by isocitrate dehydrogenase: R50912_10965.
- 2-Oxoglutarate <=> L-Glutamate. L-Glutamate + NADP+ + H2O <=> 2-Oxoglutarate + Ammonia + NADPH + H+ (R00248, EC 1.4.1.13, 1.4.1.4). Catalysed by glutamate dehydrogenase (NADP+): R50912_15715; glutamate synthase (NADPH) large chain: R50912_05340; glutamate synthase (NADPH) small chain: R50912_01905, R50912_18810.
- Glycine <=> L-Serine. 5,10-Methylenetetrahydrofolate + Glycine + H2O <=> Tetrahydrofolate + L-Serine (R00945, EC 2.1.2.1). Catalysed by glycine hydroxymethyltransferase: R50912_31770.
- D-Glycerate <=> 2-Phospho-D-glycerate. D-Glycerate + ATP <=> 2-Phospho-D-glycerate + ADP (R08572, EC 2.7.1.165). Catalysed by glycerate 2-kinase: R50912_23715.
- 2-Phospho-D-glycerate <=> Phosphoenolpyruvate. 2-Phospho-D-glycerate <=> Phosphoenolpyruvate + H2O (R00658, EC 4.2.1.11). Catalysed by enolase 1/2/3: eno (R50912_00910).
- (3S)-3-Hydroxyadipyl-CoA <=> 3-Oxoadipyl-CoA. (3S)-3-Hydroxyadipyl-CoA + NAD+ <=> 3-Oxoadipyl-CoA + NADH + H+ (R06941, EC 1.1.1.157). Catalysed by 3-hydroxybutyryl-CoA dehydrogenase: R50912_21680.
- Acetate <=> Acetyl-CoA. ATP + Acetate + CoA <=> AMP + Diphosphate + Acetyl-CoA (R00235, EC 6.2.1.1). Catalysed by acetyl-CoA synthetase: R50912_04230, R50912_14680.
- Formate + Tetrahydrofolate <=> 10-Formyltetrahydrofolate. Tetrahydrofolate + Formate + ATP <=> ADP + Orthophosphate + 10-Formyltetrahydrofolate (R00943, EC 6.3.4.3). Catalysed by formate--tetrahydrofolate ligase: R50912_31990.
- 10-Formyltetrahydrofolate <=> 5,10-Methenyltetrahydrofolate. 5,10-Methenyltetrahydrofolate + H2O <=> 10-Formyltetrahydrofolate + H+ (R01655, EC 3.5.4.9). Catalysed by methylenetetrahydrofolate dehydrogenase (NADP+) / methenyltetrahydrofolate cyclohydrolase: R50912_22760.
- 5,10-Methenyltetrahydrofolate <=> 5,10-Methylenetetrahydrofolate. 5,10-Methylenetetrahydrofolate + NADP+ <=> 5,10-Methenyltetrahydrofolate + NADPH (R01220, EC 1.5.1.5). Catalysed by methylenetetrahydrofolate dehydrogenase (NADP+) / methenyltetrahydrofolate cyclohydrolase: R50912_22760.
- 5,10-Methylenetetrahydrofolate <=> 5-Methyltetrahydrofolate. 5-Methyltetrahydrofolate + NAD+ <=> 5,10-Methylenetetrahydrofolate + NADH + H+ (R07168, EC 1.5.1.54). Catalysed by methionine synthase / methylenetetrahydrofolate reductase (NADH): R50912_14840.
- (2R)-3-Sulfolactate <=> 3-Sulfopyruvate. (2R)-3-Sulfolactate + NAD+ <=> 3-Sulfopyruvate + NADH + H+ (R07136, EC 1.1.1.37). Catalysed by malate dehydrogenase: R50912_10970.
- L-Aspartate <=> 4-Phospho-L-aspartate. ATP + L-Aspartate <=> ADP + 4-Phospho-L-aspartate (R00480, EC 2.7.2.4). Catalysed by aspartate kinase: R50912_19720, R50912_22845.
- 4-Phospho-L-aspartate <=> L-Aspartate 4-semialdehyde. L-Aspartate 4-semialdehyde + Orthophosphate + NADP+ <=> 4-Phospho-L-aspartate + NADPH + H+ (R02291, EC 1.2.1.11). Catalysed by aspartate-semialdehyde dehydrogenase: R50912_15325.
- L-Xylulose 5-phosphate <=> L-Ribulose 5-phosphate. L-Ribulose 5-phosphate <=> L-Xylulose 5-phosphate (R03244, EC 5.1.3.22). Catalysed by L-ribulose-5-phosphate 3-epimerase: R50912_23360.
- L-Ribulose 5-phosphate <=> D-Xylulose 5-phosphate (R05850, EC 5.1.3.4). Catalysed by L-ribulose-5-phosphate 4-epimerase: araD (R50912_33465).
- 3-Oxopropanoate <=> Acetyl-CoA. 3-Oxopropanoate + CoA + NAD+ <=> Acetyl-CoA + CO2 + NADH + H+ (R00705, EC 1.2.1.18, 1.2.1.27). Catalysed by malonate-semialdehyde dehydrogenase (acetylating) / methylmalonate-semialdehyde dehydrogenase: R50912_08290, R50912_32315.
- 3-Oxopropanoate <=> Acetyl-CoA. 3-Oxopropanoate + CoA + NADP+ <=> Acetyl-CoA + CO2 + NADPH + H+ (R00706, EC 1.2.1.18). Catalysed by malonate-semialdehyde dehydrogenase (acetylating) / methylmalonate-semialdehyde dehydrogenase: R50912_08290, R50912_32315.
- Nitrate <=> Nitrite. Nitrate + Hydroquinone <=> Nitrite + Quinone + H2O (R09497, EC 1.7.5.1). Catalysed by nitrate reductase / nitrite oxidoreductase, alpha subunit: narZ; nitrate reductase / nitrite oxidoreductase, beta subunit: narH; nitrate reductase gamma subunit: R50912_07960.
- Acetaldehyde <=> Acetate. Acetaldehyde + NAD+ + H2O <=> Acetate + NADH + H+ (R00710, EC 1.2.1.3). Catalysed by aldehyde dehydrogenase (NAD+): R50912_32580.
- Acetylene <=> Ethylene. Acetylene + Reduced ferredoxin + 2 H+ + ATP + H2O <=> Ethylene + Oxidized ferredoxin + ADP + Orthophosphate (R05496, EC 1.18.6.1). Catalysed by nitrogenase molybdenum-iron protein alpha chain: R50912_27700; nitrogenase iron protein NifH: nifH (R50912_27705); nitrogenase molybdenum-iron protein beta chain: R50912_27695.
- Glycolaldehyde <=> Glycolate. Glycolaldehyde + NAD+ + H2O <=> Glycolate + NADH + H+ (R01333, EC 1.2.1.21). Catalysed by lactaldehyde dehydrogenase / glycolaldehyde dehydrogenase: R50912_17210.
- Pyruvate <=> Phosphoenolpyruvate. ATP + Pyruvate <=> ADP + Phosphoenolpyruvate (R00200, EC 2.7.1.40). Catalysed by pyruvate kinase: R50912_01660, R50912_10930.
- Pyruvate <=> Acetyl-CoA. Pyruvate + CoA + NAD+ <=> Acetyl-CoA + CO2 + NADH + H+ (R00209, EC 1.2.1.104). Catalysed by pyruvate dehydrogenase E1 component subunit alpha: R50912_18840; pyruvate dehydrogenase E1 component subunit beta: R50912_18835; dihydrolipoyl dehydrogenase: R50912_18825, R50912_22625; pyruvate dehydrogenase E2 component (dihydrolipoyllysine-residue acetyltransferase): R50912_18830.
- Pyruvate <=> Acetyl-CoA. Acetyl-CoA + Formate <=> CoA + Pyruvate (R00212, EC 2.3.1.54). Catalysed by formate C-acetyltransferase: R50912_22985.
- (S)-3-Hydroxybutanoyl-CoA <=> Acetoacetyl-CoA. (S)-3-Hydroxybutanoyl-CoA + NADP+ <=> Acetoacetyl-CoA + NADPH + H+ (R01976, EC 1.1.1.157). Catalysed by 3-hydroxybutyryl-CoA dehydrogenase: R50912_21680.
- L-Glutamate <=> L-Glutamine. 2 L-Glutamate + NADP+ <=> L-Glutamine + 2-Oxoglutarate + NADPH + H+ (R00114, EC 1.4.1.13). Catalysed by glutamate synthase (NADPH) large chain: R50912_05340; glutamate synthase (NADPH) small chain: R50912_01905, R50912_18810.
- 2-Oxoglutarate <=> Succinyl-CoA. 2-Oxoglutarate + CoA + NAD+ <=> Succinyl-CoA + CO2 + NADH + H+ (R08549, EC 1.2.1.105). Catalysed by 2-oxoglutarate dehydrogenase E1 component: R50912_02070; dihydrolipoyl dehydrogenase: R50912_18825, R50912_22625; 2-oxoglutarate dehydrogenase E2 component (dihydrolipoamide succinyltransferase): R50912_02065.
